Pathway: Biosynthesis of cofactors - Flavisolibacter tropicus
KEGG pathway fla01240
Organism: Flavisolibacter tropicus (Prokaryotes > Bacteria > Bacteroidota > Flavisolibacter)
The steps and any description are KEGG's general ones. This genome's genes are matched to them by orthology.
Class: Pathway map

[Heme biosynthesis, plants and bacteria, glutamate => heme (module M00121, complete in this genome)]
(1) L-Glutamate => L-Glutamyl-tRNA(Glu). tRNA(Glu) + L-Glutamate + ATP <=> L-Glutamyl-tRNA(Glu) + Diphosphate + AMP (R05578, EC 6.1.1.17). Catalysed by glutamyl-tRNA synthetase: SY85_11855.
(2) L-Glutamyl-tRNA(Glu) => (S)-4-Amino-5-oxopentanoate. L-Glutamyl-tRNA(Glu) + NADPH + H+ <=> (S)-4-Amino-5-oxopentanoate + tRNA(Glu) + NADP+ (R04109, EC 1.2.1.70). Catalysed by glutamyl-tRNA reductase: SY85_12070.
(3) (S)-4-Amino-5-oxopentanoate => 5-Aminolevulinate. 5-Aminolevulinate <=> (S)-4-Amino-5-oxopentanoate (R02272, EC 5.4.3.8). Catalysed by glutamate-1-semialdehyde 2,1-aminomutase: SY85_12110.
(4) 5-Aminolevulinate => Porphobilinogen. 2 5-Aminolevulinate <=> Porphobilinogen + 2 H2O (R00036, EC 4.2.1.24). Catalysed by porphobilinogen synthase: SY85_12100.
(5) Porphobilinogen => Hydroxymethylbilane. 4 Porphobilinogen + H2O <=> Hydroxymethylbilane + 4 Ammonia (R00084, EC 2.5.1.61). Catalysed by hydroxymethylbilane synthase: SY85_12075.
(6) Hydroxymethylbilane => Uroporphyrinogen III. Hydroxymethylbilane <=> Uroporphyrinogen III + H2O (R03165, EC 4.2.1.75). Catalysed by uroporphyrinogen-III synthase: SY85_12080, SY85_20410.
(7) Uroporphyrinogen III => Coproporphyrinogen III. Uroporphyrinogen III <=> Coproporphyrinogen III + 4 CO2 (R03197, EC 4.1.1.37). Catalysed by uroporphyrinogen decarboxylase: hemE (SY85_12085).
(8) Coproporphyrinogen III => Protoporphyrinogen IX. Coproporphyrinogen III + Oxygen <=> Protoporphyrinogen IX + 2 CO2 + 2 H2O (R03220, EC 1.3.3.3). Catalysed by coproporphyrinogen III oxidase: SY85_12095. Alternatively: Coproporphyrinogen III + 2 S-Adenosyl-L-methionine <=> Protoporphyrinogen IX + 2 CO2 + 2 L-Methionine + 2 5'-Deoxyadenosine (R06895, EC 1.3.98.3). Catalysed by oxygen-independent coproporphyrinogen III oxidase: SY85_03485.
(9) Protoporphyrinogen IX => Protoporphyrin. Protoporphyrinogen IX + 3 Acceptor <=> Protoporphyrin + 3 Reduced acceptor (R12605, EC 1.3.99.-). Catalysed by protoporphyrinogen IX oxidase: SY85_12055.
(10) Protoporphyrin => Heme. Protoporphyrin + Fe2+ <=> Heme + 2 H+ (R00310, EC 4.98.1.1). Catalysed by protoporphyrin/coproporphyrin ferrochelatase: SY85_12065.

[Pyrimidine ribonucleotide biosynthesis, UMP => UDP/UTP,CDP/CTP (module M00052, complete in this genome)]
(1) UMP <=> UDP. ATP + UMP <=> ADP + UDP (R00158, EC 2.7.4.22). Catalysed by uridylate kinase: pyrH (SY85_13295).
(2) UDP <=> UTP. ATP + UDP <=> ADP + UTP (R00156, EC 2.7.4.6). Catalysed by nucleoside-diphosphate kinase: SY85_02540.
(3) UTP => CTP. ATP + UTP + Ammonia <=> ADP + Orthophosphate + CTP (R00571, EC 6.3.4.2). Catalysed by CTP synthase: SY85_06310. Alternatively: ATP + UTP + L-Glutamine + H2O <=> ADP + Orthophosphate + CTP + L-Glutamate (R00573, EC 6.3.4.2). Catalysed by CTP synthase: SY85_06310.
(4) CTP <=> CDP. ATP + CDP <=> ADP + CTP (R00570, EC 2.7.4.6). Catalysed by nucleoside-diphosphate kinase: SY85_02540.

[NAD biosynthesis, aspartate => quinolinate => NAD (module M00115, complete in this genome)]
(1) L-Aspartate => Iminoaspartate. L-Aspartate + Oxygen <=> Iminoaspartate + Hydrogen peroxide (R00481, EC 1.4.3.16). Catalysed by L-aspartate oxidase: SY85_12240.
(2) Iminoaspartate => Quinolinate. Quinolinate + 2 H2O + Orthophosphate <=> Iminoaspartate + Glycerone phosphate (R04292, EC 2.5.1.72). Catalysed by quinolinate synthase: SY85_16030.
(3) Quinolinate => Nicotinate D-ribonucleotide. Nicotinate D-ribonucleotide + Diphosphate + CO2 <=> Quinolinate + 5-Phospho-alpha-D-ribose 1-diphosphate (R03348, EC 2.4.2.19). Catalysed by nicotinate-nucleotide pyrophosphorylase (carboxylating): SY85_20475.
(4) Nicotinate D-ribonucleotide => Deamino-NAD+. ATP + Nicotinate D-ribonucleotide <=> Diphosphate + Deamino-NAD+ (R03005, EC 2.7.7.18). Catalysed by nicotinate-nucleotide adenylyltransferase: SY85_15965.
(5) Deamino-NAD+ => NAD+. ATP + Deamino-NAD+ + L-Glutamine + H2O <=> AMP + Diphosphate + NAD+ + L-Glutamate (R00257, EC 6.3.5.1). Catalysed by NAD+ synthase (glutamine-hydrolysing): SY85_20525.

[Coenzyme A biosynthesis, pantothenate => CoA (module M00120, complete in this genome)]
(1) Pantothenate => D-4'-Phosphopantothenate. ATP + Pantothenate <=> ADP + D-4'-Phosphopantothenate (R03018, EC 2.7.1.33). Catalysed by type III pantothenate kinase: SY85_17285.
(2) D-4'-Phosphopantothenate => (R)-4'-Phosphopantothenoyl-L-cysteine. CTP + D-4'-Phosphopantothenate + L-Cysteine <=> CMP + Diphosphate + (R)-4'-Phosphopantothenoyl-L-cysteine (R04231, EC 6.3.2.5). Catalysed by phosphopantothenoylcysteine decarboxylase / phosphopantothenate---cysteine ligase: SY85_08760.
(3) (R)-4'-Phosphopantothenoyl-L-cysteine => Pantetheine 4'-phosphate. (R)-4'-Phosphopantothenoyl-L-cysteine <=> Pantetheine 4'-phosphate + CO2 (R03269, EC 4.1.1.36). Catalysed by phosphopantothenoylcysteine decarboxylase / phosphopantothenate---cysteine ligase: SY85_08760.
(4) Pantetheine 4'-phosphate => Dephospho-CoA. ATP + Pantetheine 4'-phosphate <=> Diphosphate + Dephospho-CoA (R03035, EC 2.7.7.3). Catalysed by pantetheine-phosphate adenylyltransferase: SY85_01345.
(5) Dephospho-CoA => CoA. ATP + Dephospho-CoA <=> ADP + CoA (R00130, EC 2.7.1.24). Catalysed by dephospho-CoA kinase: SY85_03930.

[Adenine ribonucleotide biosynthesis, IMP => ADP,ATP (module M00049, complete in this genome)]
(1) IMP => N6-(1,2-Dicarboxyethyl)-AMP. GTP + IMP + L-Aspartate <=> GDP + Orthophosphate + N6-(1,2-Dicarboxyethyl)-AMP (R01135, EC 6.3.4.4). Catalysed by adenylosuccinate synthase: SY85_21040.
(2) N6-(1,2-Dicarboxyethyl)-AMP => AMP. N6-(1,2-Dicarboxyethyl)-AMP <=> Fumarate + AMP (R01083, EC 4.3.2.2). Catalysed by adenylosuccinate lyase: SY85_05640.
(3) AMP => ADP. ATP + AMP <=> 2 ADP (R00127, EC 2.7.4.3). Catalysed by adenylate kinase: SY85_15045.
(4) ADP => ATP. ATP + NDP <=> ADP + Nucleoside triphosphate (R00331, EC 2.7.4.6). Catalysed by nucleoside-diphosphate kinase: SY85_02540.

[Lipoic acid biosynthesis, plants and bacteria, octanoyl-ACP => dihydrolipoyl-E2/H (module M00881, complete in this genome)]
(1) Octanoyl-[acp] => [Lipoyl-carrier protein E2]-N6-octanoyl-L-lysine. Octanoyl-[acp] + Lipoyl-carrier protein E2 <=> [Lipoyl-carrier protein E2]-N6-octanoyl-L-lysine + Acyl-carrier protein (R12427, EC 2.3.1.181). Catalysed by lipoyl(octanoyl) transferase: SY85_06505.
(2) [Lipoyl-carrier protein E2]-N6-octanoyl-L-lysine => Enzyme N6-(dihydrolipoyl)lysine. [Lipoyl-carrier protein E2]-N6-octanoyl-L-lysine + [Fe-S] cluster scaffold protein carrying a [4Fe-4S]2+ cluster + 2 S-Adenosyl-L-methionine + 2 Reduced [2Fe-2S] ferredoxin + 8 H+ <=> Enzyme N6-(dihydrolipoyl)lysine + [Fe-S] cluster scaffold protein + 2 Hydrogen sulfide + 4 Fe2+ + 2 L-Methionine + 2 5'-Deoxyadenosine + 2 Oxidized [2Fe-2S] ferredoxin (R12423, EC 2.8.1.8). Catalysed by lipoyl synthase: SY85_02425.
(3) From the substrate of step 1: Octanoyl-[acp] => [Glycine cleavage system H]-N6-octanoyl-L-lysine. Octanoyl-[acp] + Glycine cleavage system H <=> [Glycine cleavage system H]-N6-octanoyl-L-lysine + Acyl-carrier protein (R12428, EC 2.3.1.181). Catalysed by lipoyl(octanoyl) transferase: SY85_06505.
(4) [Glycine cleavage system H]-N6-octanoyl-L-lysine => Dihydrolipoylprotein. [Glycine cleavage system H]-N6-octanoyl-L-lysine + [Fe-S] cluster scaffold protein carrying a [4Fe-4S]2+ cluster + 2 S-Adenosyl-L-methionine + 2 Reduced [2Fe-2S] ferredoxin + 8 H+ <=> Dihydrolipoylprotein + [Fe-S] cluster scaffold protein + 2 Hydrogen sulfide + 4 Fe2+ + 2 L-Methionine + 2 5'-Deoxyadenosine + 2 Oxidized [2Fe-2S] ferredoxin (R12424, EC 2.8.1.8). Catalysed by lipoyl synthase: SY85_02425.

[Riboflavin biosynthesis, plants and bacteria, GTP => riboflavin/FMN/FAD (module M00125, partly present)]
(1) GTP => 2,5-Diamino-6-(5-phospho-D-ribosylamino)pyrimidin-4(3H)-one. GTP + 4 H2O <=> Formate + 2,5-Diamino-6-(5-phospho-D-ribosylamino)pyrimidin-4(3H)-one + 2 Orthophosphate (R00425, EC 3.5.4.25). Catalysed by 3,4-dihydroxy 2-butanone 4-phosphate synthase / GTP cyclohydrolase II: SY85_22765.
(2) 2,5-Diamino-6-(5-phospho-D-ribosylamino)pyrimidin-4(3H)-one => 5-Amino-6-(5'-phosphoribosylamino)uracil. 2,5-Diamino-6-(5-phospho-D-ribosylamino)pyrimidin-4(3H)-one + H2O <=> 5-Amino-6-(5'-phosphoribosylamino)uracil + Ammonia (R03459, EC 3.5.4.26). Catalysed by diaminohydroxyphosphoribosylaminopyrimidine deaminase / 5-amino-6-(5-phosphoribosylamino)uracil reductase: SY85_05945.
(3) 5-Amino-6-(5'-phosphoribosylamino)uracil => 5-Amino-6-(5'-phospho-D-ribitylamino)uracil. 5-Amino-6-(5'-phospho-D-ribitylamino)uracil + NADP+ <=> 5-Amino-6-(5'-phosphoribosylamino)uracil + NADPH + H+ (R03458, EC 1.1.1.193). Catalysed by diaminohydroxyphosphoribosylaminopyrimidine deaminase / 5-amino-6-(5-phosphoribosylamino)uracil reductase: SY85_05945.
(4) 5-Amino-6-(5'-phospho-D-ribitylamino)uracil => 5-Amino-6-(1-D-ribitylamino)uracil. Reaction R07280. No gene is listed for this step.
(5) New starting compound: D-Ribulose 5-phosphate => L-3,4-Dihydroxybutan-2-one 4-phosphate. D-Ribulose 5-phosphate <=> L-3,4-Dihydroxybutan-2-one 4-phosphate + Formate (R07281, EC 4.1.99.12). Catalysed by 3,4-dihydroxy 2-butanone 4-phosphate synthase / GTP cyclohydrolase II: SY85_22765.
(6) 5-Amino-6-(1-D-ribitylamino)uracil + L-3,4-Dihydroxybutan-2-one 4-phosphate => 6,7-Dimethyl-8-(D-ribityl)lumazine. 5-Amino-6-(1-D-ribitylamino)uracil + L-3,4-Dihydroxybutan-2-one 4-phosphate <=> 6,7-Dimethyl-8-(D-ribityl)lumazine + 2 H2O + Orthophosphate (R04457, EC 2.5.1.78). Catalysed by 6,7-dimethyl-8-ribityllumazine synthase: SY85_02835.
(7) 6,7-Dimethyl-8-(D-ribityl)lumazine => Riboflavin. 2 6,7-Dimethyl-8-(D-ribityl)lumazine <=> Riboflavin + 5-Amino-6-(1-D-ribitylamino)uracil (R00066, EC 2.5.1.9). Catalysed by riboflavin synthase: SY85_22245.
(8) Riboflavin => FMN. ATP + Riboflavin <=> ADP + FMN (R00549, EC 2.7.1.26). Catalysed by riboflavin kinase / FMN adenylyltransferase: SY85_01690.
(9) FMN => FAD. ATP + FMN <=> Diphosphate + FAD (R00161, EC 2.7.7.2). Catalysed by riboflavin kinase / FMN adenylyltransferase: SY85_01690.

[Tetrahydrofolate biosynthesis, mediated by ribA and trpF, GTP => THF (module M00840, partly present)]
(1) GTP => 2,5-Diamino-6-(5-phospho-D-ribosylamino)pyrimidin-4(3H)-one. Reaction R00425 (SY85_22765), as in step 1 of module M00125.
(2) 2,5-Diamino-6-(5-phospho-D-ribosylamino)pyrimidin-4(3H)-one => Dihydroneopterin phosphate. Reaction R11072. No gene is listed for this step.
(3) Dihydroneopterin phosphate => 7,8-Dihydroneopterin. Reaction R04621. No gene is listed for this step.
(4) 7,8-Dihydroneopterin => 6-(Hydroxymethyl)-7,8-dihydropterin. 7,8-Dihydroneopterin <=> Glycolaldehyde + 6-(Hydroxymethyl)-7,8-dihydropterin (R03504, EC 4.1.2.25). Catalysed by 7,8-dihydroneopterin aldolase/epimerase/oxygenase: SY85_01185.
(5) 6-(Hydroxymethyl)-7,8-dihydropterin => 6-Hydroxymethyl-7,8-dihydropterin diphosphate. ATP + 6-(Hydroxymethyl)-7,8-dihydropterin <=> AMP + 6-Hydroxymethyl-7,8-dihydropterin diphosphate (R03503, EC 2.7.6.3). Catalysed by 2-amino-4-hydroxy-6-hydroxymethyldihydropteridine diphosphokinase: SY85_22115.
(6) From the product of step 4: 6-(Hydroxymethyl)-7,8-dihydropterin => Dihydropteroate. 6-(Hydroxymethyl)-7,8-dihydropterin + 4-Aminobenzoate <=> Dihydropteroate + H2O (R03066, EC 2.5.1.15). Catalysed by dihydropteroate synthase: SY85_01395.
(7) From the product of step 5: 6-Hydroxymethyl-7,8-dihydropterin diphosphate => Dihydropteroate. 6-Hydroxymethyl-7,8-dihydropterin diphosphate + 4-Aminobenzoate <=> Diphosphate + Dihydropteroate (R03067, EC 2.5.1.15). Catalysed by dihydropteroate synthase: SY85_01395.
(8) Dihydropteroate => Dihydrofolate. ATP + Dihydropteroate + L-Glutamate <=> ADP + Orthophosphate + Dihydrofolate (R02237, EC 6.3.2.12, 6.3.2.17). Catalysed by dihydrofolate synthase / folylpolyglutamate synthase: SY85_04535.
(9) Dihydrofolate <=> Tetrahydrofolate. Tetrahydrofolate + NAD+ <=> Dihydrofolate + NADH + H+ (R00936, EC 1.5.1.3). Catalysed by dihydrofolate reductase: SY85_06035. Alternatively: Tetrahydrofolate + NADP+ <=> Dihydrofolate + NADPH + H+ (R00939, EC 1.5.1.3). Catalysed by dihydrofolate reductase: SY85_06035.

[De novo pyrimidine biosynthesis, glutamine (+ PRPP) => UMP (module M00051, partly present)]
(1) L-Glutamine => Carbamoyl phosphate. 2 ATP + L-Glutamine + HCO3- + H2O <=> 2 ADP + Orthophosphate + L-Glutamate + Carbamoyl phosphate (R00575, EC 6.3.5.5). Catalysed by carbamoyl-phosphate synthase large subunit: SY85_18900, SY85_20110, SY85_23295; carbamoyl-phosphate synthase small subunit: SY85_06940.
(2) Carbamoyl phosphate => N-Carbamoyl-L-aspartate. Carbamoyl phosphate + L-Aspartate <=> Orthophosphate + N-Carbamoyl-L-aspartate (R01397, EC 2.1.3.2). Catalysed by aspartate carbamoyltransferase catalytic subunit: SY85_01340.
(3) N-Carbamoyl-L-aspartate => (S)-Dihydroorotate. (S)-Dihydroorotate + H2O <=> N-Carbamoyl-L-aspartate (R01993, EC 3.5.2.3). Catalysed by dihydroorotase: SY85_01510, SY85_08715.
(4) (S)-Dihydroorotate => Orotate. (S)-Dihydroorotate + Quinone <=> Orotate + Hydroquinone (R01868, EC 1.3.5.2). Catalysed by dihydroorotate dehydrogenase: SY85_21150.
(5) Orotate + 5-Phospho-alpha-D-ribose 1-diphosphate => Orotidine 5'-phosphate. Orotidine 5'-phosphate + Diphosphate <=> Orotate + 5-Phospho-alpha-D-ribose 1-diphosphate (R01870, EC 2.4.2.10). Catalysed by orotate phosphoribosyltransferase: SY85_01355.
(6) Orotidine 5'-phosphate => UMP. Orotidine 5'-phosphate <=> UMP + CO2 (R00965, EC 4.1.1.23). Catalysed by orotidine-5'-phosphate decarboxylase: SY85_05725.

[Pimeloyl-ACP biosynthesis, BioC-BioH pathway, malonyl-ACP => pimeloyl-ACP (module M00572, partly present)]
(1) Malonyl-[acyl-carrier protein] => Malonyl-[acp] methyl ester. Reaction R09543. No gene is listed for this step.
(2) Malonyl-[acp] methyl ester => 3-Ketoglutaryl-[acp] methyl ester. Malonyl-[acp] methyl ester + Malonyl-[acyl-carrier protein] <=> 3-Ketoglutaryl-[acp] methyl ester + CO2 + Acyl-carrier protein (R10115, EC 2.3.1.179). Catalysed by 3-oxoacyl-[acyl-carrier-protein] synthase II: SY85_11970.
(3) 3-Ketoglutaryl-[acp] methyl ester => 3-Hydroxyglutaryl-[acp] methyl ester. 3-Ketoglutaryl-[acp] methyl ester + NADPH + H+ <=> 3-Hydroxyglutaryl-[acp] methyl ester + NADP+ (R10116, EC 1.1.1.100). Catalysed by 3-oxoacyl-[acyl-carrier protein] reductase: SY85_05735, SY85_14770.
(4) 3-Hydroxyglutaryl-[acp] methyl ester => Enoylglutaryl-[acp] methyl ester. Reaction R10117. No gene is listed for this step.
(5) Enoylglutaryl-[acp] methyl ester => Glutaryl-[acp] methyl ester. Enoylglutaryl-[acp] methyl ester + NADPH + H+ <=> Glutaryl-[acp] methyl ester + NADP+ (R10118, EC 1.3.1.10). Catalysed by enoyl-[acyl-carrier protein] reductase I: SY85_09500.
(6) Glutaryl-[acp] methyl ester => 3-Ketopimeloyl-[acp] methyl ester. Glutaryl-[acp] methyl ester + Malonyl-[acyl-carrier protein] <=> 3-Ketopimeloyl-[acp] methyl ester + CO2 + Acyl-carrier protein (R10119, EC 2.3.1.179). Catalysed by 3-oxoacyl-[acyl-carrier-protein] synthase II: SY85_11970.
(7) 3-Ketopimeloyl-[acp] methyl ester => 3-Hydroxypimeloyl-[acp] methyl ester. 3-Ketopimeloyl-[acp] methyl ester + NADPH + H+ <=> 3-Hydroxypimeloyl-[acp] methyl ester + NADP+ (R10120, EC 1.1.1.100). Catalysed by 3-oxoacyl-[acyl-carrier protein] reductase: SY85_05735, SY85_14770.
(8) 3-Hydroxypimeloyl-[acp] methyl ester => Enoylpimeloyl-[acp] methyl ester. Reaction R10121. No gene is listed for this step.
(9) Enoylpimeloyl-[acp] methyl ester => Pimeloyl-[acyl-carrier protein] methyl ester. Enoylpimeloyl-[acp] methyl ester + NADPH + H+ <=> Pimeloyl-[acyl-carrier protein] methyl ester + NADP+ (R10122, EC 1.3.1.10). Catalysed by enoyl-[acyl-carrier protein] reductase I: SY85_09500.
(10) Pimeloyl-[acyl-carrier protein] methyl ester => Pimeloyl-[acyl-carrier protein]. Reaction R09725. No gene is listed for this step.

[Ubiquinone biosynthesis, prokaryotes, chorismate (+ polyprenyl-PP) => ubiquinol (module M00117, partly present)]
(1) Chorismate <=> 4-Hydroxybenzoate. Reaction R01302. No gene is listed for this step.
(2) 4-Hydroxybenzoate + all-trans-Polyprenyl diphosphate => 4-Hydroxy-3-polyprenylbenzoate. all-trans-Polyprenyl diphosphate + 4-Hydroxybenzoate <=> 4-Hydroxy-3-polyprenylbenzoate + Diphosphate (R05000, EC 2.5.1.39). Catalysed by 4-hydroxybenzoate polyprenyltransferase: SY85_06530.
(3) 4-Hydroxy-3-polyprenylbenzoate => 2-Polyprenylphenol. 2-Polyprenylphenol + CO2 <=> 4-Hydroxy-3-polyprenylbenzoate (R04985, EC 4.1.1.98). Catalysed by 4-hydroxy-3-polyprenylbenzoate decarboxylase: SY85_02530; flavin prenyltransferase: SY85_06750.
(4) 2-Polyprenylphenol => 2-Polyprenyl-6-hydroxyphenol. Reaction R08768. No gene is listed for this step.
(5) 2-Polyprenyl-6-hydroxyphenol => 2-Polyprenyl-6-methoxyphenol. 2-Polyprenyl-6-hydroxyphenol + S-Adenosyl-L-methionine <=> 2-Polyprenyl-6-methoxyphenol + S-Adenosyl-L-homocysteine (R08769, EC 2.1.1.222). Catalysed by 2-polyprenyl-6-hydroxyphenyl methylase / 3-demethylubiquinone-9 3-methyltransferase: SY85_15550.
(6) 2-Polyprenyl-6-methoxyphenol => 2-Methoxy-6-all-trans-polyprenyl-1,4-benzoquinol. Reaction R12658. No gene is listed for this step.
(7) 2-Methoxy-6-all-trans-polyprenyl-1,4-benzoquinol => 5-Methoxy-2-methyl-3-(all-trans-polyprenyl)benzene-1,4-diol. S-Adenosyl-L-methionine + 2-Methoxy-6-all-trans-polyprenyl-1,4-benzoquinol <=> S-Adenosyl-L-homocysteine + 5-Methoxy-2-methyl-3-(all-trans-polyprenyl)benzene-1,4-diol (R09737, EC 2.1.1.201). Catalysed by demethylmenaquinone methyltransferase / 2-methoxy-6-polyprenyl-1,4-benzoquinol methylase: SY85_08735.
(8) 5-Methoxy-2-methyl-3-(all-trans-polyprenyl)benzene-1,4-diol => 3-Demethylubiquinol. Reaction R12067. No gene is listed for this step.
(9) 3-Demethylubiquinol => Ubiquinol. S-Adenosyl-L-methionine + 3-Demethylubiquinol <=> S-Adenosyl-L-homocysteine + Ubiquinol (R12657, EC 2.1.1.64). Catalysed by 2-polyprenyl-6-hydroxyphenyl methylase / 3-demethylubiquinone-9 3-methyltransferase: SY85_15550.

[NAD biosynthesis, tryptophan => quinolinate => NAD (module M00912, partly present)]
(1) L-Tryptophan => L-Formylkynurenine. L-Tryptophan + Oxygen <=> L-Formylkynurenine (R00678, EC 1.13.11.11). Catalysed by tryptophan 2,3-dioxygenase: SY85_18660.
(2) L-Formylkynurenine => L-Kynurenine. Reaction R01959. No gene is listed for this step.
(3) L-Kynurenine => 3-Hydroxy-L-kynurenine. Reaction R01960. No gene is listed for this step.
(4) 3-Hydroxy-L-kynurenine => 3-Hydroxyanthranilate. 3-Hydroxy-L-kynurenine + H2O <=> 3-Hydroxyanthranilate + L-Alanine (R02668, EC 3.7.1.3). Catalysed by kynureninase: SY85_05730.
(5) 3-Hydroxyanthranilate => 2-Amino-3-carboxymuconate semialdehyde. Reaction R02665. No gene is listed for this step.
(6) 2-Amino-3-carboxymuconate semialdehyde => Quinolinate. Quinolinate + H2O <=> 2-Amino-3-carboxymuconate semialdehyde (R04293). Non-enzymatic.
(7) Quinolinate => Nicotinate D-ribonucleotide. Reaction R03348 (SY85_20475), as in step 3 of module M00115.
(8) Nicotinate D-ribonucleotide => Deamino-NAD+. Reaction R03005 (SY85_15965), as in step 4 of module M00115.
(9) Deamino-NAD+ => NAD+. Reaction R00257 (SY85_20525), as in step 5 of module M00115.

[Menaquinone biosynthesis, futalosine pathway (module M00930, partly present)]
(1) Chorismate => 3-[(1-Carboxyvinyl)oxy]benzoate. Chorismate <=> 3-[(1-Carboxyvinyl)oxy]benzoate + H2O (R10666, EC 4.2.1.151). Catalysed by chorismate dehydratase: SY85_05635.
(2) 3-[(1-Carboxyvinyl)oxy]benzoate => 6-Amino-6-deoxyfutalosine. S-Adenosyl-L-methionine + 3-[(1-Carboxyvinyl)oxy]benzoate + H2O <=> 6-Amino-6-deoxyfutalosine + L-Methionine + HCO3- (R10667, EC 2.5.1.120). Catalysed by aminodeoxyfutalosine synthase: SY85_04225.
(3) 6-Amino-6-deoxyfutalosine => Futalosine. 6-Amino-6-deoxyfutalosine + H2O <=> Futalosine + Ammonia (R10695, EC 3.5.4.40). Catalysed by aminodeoxyfutalosine deaminase: SY85_18760.
(4) Futalosine => Dehypoxanthine futalosine. Futalosine + H2O <=> Dehypoxanthine futalosine + Hypoxanthine (R08587, EC 3.2.2.26). Catalysed by futalosine hydrolase: SY85_08220.
(5) Dehypoxanthine futalosine => Cyclic dehypoxanthine futalosine. Dehypoxanthine futalosine + S-Adenosyl-L-methionine <=> Cyclic dehypoxanthine futalosine + 5'-Deoxyadenosine + L-Methionine (R08588, EC 1.21.98.1). Catalysed by cyclic dehypoxanthinyl futalosine synthase: SY85_16705.
(6) Cyclic dehypoxanthine futalosine => 1,4-Dihydroxy-6-naphthoate. Reaction R08589. No gene is listed for this step.

[Pantothenate biosynthesis, valine/L-aspartate => pantothenate (module M00119, partly present)]
(1) L-Valine <=> 3-Methyl-2-oxobutanoic acid. L-Valine + 2-Oxoglutarate <=> 3-Methyl-2-oxobutanoic acid + L-Glutamate (R01214, EC 2.6.1.42). Catalysed by branched-chain amino acid aminotransferase: SY85_03430, SY85_06250.
(2) 3-Methyl-2-oxobutanoic acid => 2-Dehydropantoate. 5,10-Methylenetetrahydrofolate + 3-Methyl-2-oxobutanoic acid + H2O <=> Tetrahydrofolate + 2-Dehydropantoate (R01226, EC 2.1.2.11). Catalysed by 3-methyl-2-oxobutanoate hydroxymethyltransferase: SY85_01765.
(3) 2-Dehydropantoate => (R)-Pantoate. Reaction R02472. No gene is listed for this step.
(4) New starting compound: L-Aspartate => beta-Alanine. L-Aspartate <=> beta-Alanine + CO2 (R00489, EC 4.1.1.11). Catalysed by aspartate 1-decarboxylase: SY85_01790, SY85_04000.
(5) (R)-Pantoate + beta-Alanine => Pantothenate. ATP + (R)-Pantoate + beta-Alanine <=> AMP + Diphosphate + Pantothenate (R02473, EC 6.3.2.1). Catalysed by pantoate--beta-alanine ligase: SY85_01795.

[C1-unit interconversion, prokaryotes (module M00140, partly present)]
(1) Tetrahydrofolate => 5,10-Methylenetetrahydrofolate. 5,10-Methylenetetrahydrofolate + Glycine + H2O <=> Tetrahydrofolate + L-Serine (R00945, EC 2.1.2.1). Catalysed by glycine hydroxymethyltransferase: glyA (SY85_08155).
(2) 5,10-Methylenetetrahydrofolate <=> 5,10-Methenyltetrahydrofolate. 5,10-Methylenetetrahydrofolate + NADP+ <=> 5,10-Methenyltetrahydrofolate + NADPH (R01220, EC 1.5.1.5). Catalysed by methylenetetrahydrofolate dehydrogenase (NADP+) / methenyltetrahydrofolate cyclohydrolase: SY85_21205.
(3) 5,10-Methenyltetrahydrofolate <=> 10-Formyltetrahydrofolate. 5,10-Methenyltetrahydrofolate + H2O <=> 10-Formyltetrahydrofolate + H+ (R01655, EC 3.5.4.9). Catalysed by methylenetetrahydrofolate dehydrogenase (NADP+) / methenyltetrahydrofolate cyclohydrolase: SY85_21205.
(4) 10-Formyltetrahydrofolate => Tetrahydrofolate. Reaction R00943. No gene is listed for this step.

[Further reactions]
1,4-Dihydroxy-2-naphthoyl-CoA => 1,4-Dihydroxy-2-naphthoate. 1,4-Dihydroxy-2-naphthoyl-CoA + H2O <=> 1,4-Dihydroxy-2-naphthoate + CoA (R07262, EC 3.1.2.28). Catalysed by 1,4-dihydroxy-2-naphthoyl-CoA hydrolase: SY85_16740.
Thiamin monophosphate => Thiamin diphosphate. ATP + Thiamin monophosphate <=> ADP + Thiamin diphosphate (R00617, EC 2.7.4.16). Catalysed by thiamine-monophosphate kinase: SY85_16205.
Demethylmenaquinol => Menaquinol. Demethylmenaquinol + S-Adenosyl-L-methionine <=> Menaquinol + S-Adenosyl-L-homocysteine (R09736, EC 2.1.1.163). Catalysed by demethylmenaquinone methyltransferase / 2-methoxy-6-polyprenyl-1,4-benzoquinol methylase: SY85_08735.
Cob(II)yrinate a,c diamide => Adenosyl cobyrinate a,c diamide. 2 ATP + 2 Cob(II)yrinate a,c diamide + [Reduced NADPH---hemoprotein reductase] <=> 2 Triphosphate + 2 Adenosyl cobyrinate a,c diamide + [Oxidized NADPH---hemoprotein reductase] (R12184, EC 2.5.1.17). Catalysed by cob(I)alamin adenosyltransferase: SY85_09430.
N1-(5-Phospho-alpha-D-ribosyl)-5,6-dimethylbenzimidazole => alpha-Ribazole. N1-(5-Phospho-alpha-D-ribosyl)-5,6-dimethylbenzimidazole + H2O <=> alpha-Ribazole + Orthophosphate (R04594, EC 3.1.3.73). Catalysed by alpha-ribazole phosphatase: SY85_20360.
Coproporphyrin III => Fe-coproporphyrin III. Fe-coproporphyrin III + 2 H+ <=> Coproporphyrin III + Fe2+ (R11329, EC 4.99.1.9). Catalysed by protoporphyrin/coproporphyrin ferrochelatase: SY85_12065.
D-Fructose 6-phosphate => D-Mannose 6-phosphate. D-Mannose 6-phosphate <=> D-Fructose 6-phosphate (R00772, EC 5.3.1.8). Catalysed by mannose-6-phosphate isomerase: SY85_22975.
UDP-glucose => UDP-glucuronate. UDP-glucose + H2O + 2 NAD+ <=> UDP-glucuronate + 2 NADH + 2 H+ (R00286, EC 1.1.1.22). Catalysed by UDPglucose 6-dehydrogenase: SY85_20085.
beta-D-Glucuronoside => D-Glucuronate. H2O + beta-D-Glucuronoside <=> D-Glucuronate + Alcohol (R01478, EC 3.2.1.31). Catalysed by beta-glucuronidase: SY85_14130.
L-Gulonate => L-Gulono-1,4-lactone. L-Gulono-1,4-lactone + H2O <=> L-Gulonate (R02933, EC 3.1.1.17). Catalysed by gluconolactonase: SY85_09215.
2-Oxo-3-hydroxy-4-phosphobutanoate <=> O-Phospho-4-hydroxy-L-threonine. O-Phospho-4-hydroxy-L-threonine + 2-Oxoglutarate <=> 2-Oxo-3-hydroxy-4-phosphobutanoate + L-Glutamate (R05085, EC 2.6.1.52). Catalysed by phosphoserine aminotransferase: SY85_18455.
3-Amino-2-oxopropyl phosphate => Pyridoxine phosphate. 3-Amino-2-oxopropyl phosphate + 1-Deoxy-D-xylulose 5-phosphate <=> Pyridoxine phosphate + Orthophosphate + 2 H2O (R05838, EC 2.6.99.2). Catalysed by pyridoxine 5-phosphate synthase: SY85_24120.
Pyridoxine phosphate => Pyridoxal phosphate. Pyridoxine phosphate + Oxygen <=> Hydrogen peroxide + Pyridoxal phosphate (R00278, EC 1.4.3.5). Catalysed by pyridoxamine 5'-phosphate oxidase: SY85_13285.
Phosphoenolpyruvate => (2R)-O-Phospho-3-sulfolactate. (2R)-O-Phospho-3-sulfolactate <=> Sulfite + Phosphoenolpyruvate (R07476, EC 4.4.1.19). Catalysed by phosphosulfolactate synthase: SY85_06285.
(2R)-O-Phospho-3-sulfolactate => (2R)-3-Sulfolactate. (2R)-O-Phospho-3-sulfolactate + H2O <=> (2R)-3-Sulfolactate + Orthophosphate (R05789, EC 3.1.3.71). Catalysed by 2-phosphosulfolactate phosphatase: SY85_15665.
3-Aminopropanal => beta-Alanine. 3-Aminopropanal + NAD+ + H2O <=> beta-Alanine + NADH + H+ (R00904, EC 1.2.1.3). Catalysed by aldehyde dehydrogenase (NAD+): SY85_18635.
Chorismate => 4-Amino-4-deoxychorismate. Chorismate + L-Glutamine <=> 4-Amino-4-deoxychorismate + L-Glutamate (R01716, EC 2.6.1.85). Catalysed by para-aminobenzoate synthetase component I: SY85_21050.
Phylloquinone => Phylloquinol. Phylloquinone + NADH + H+ <=> Phylloquinol + NAD+ (R03816, EC 1.6.5.2). Catalysed by NAD(P)H dehydrogenase (quinone): SY85_16725.
Heme => Heme O. Heme + H2O + trans,trans-Farnesyl diphosphate <=> Heme O + Diphosphate (R07411, EC 2.5.1.141). Catalysed by heme o synthase: SY85_16855.
GTP => 7,8-Dihydroneopterin 3'-triphosphate. GTP + H2O <=> 7,8-Dihydroneopterin 3'-triphosphate + Formate (R00424, EC 3.5.4.16). Catalysed by GTP cyclohydrolase IA: SY85_00940, SY85_08205.
7,8-Dihydroneopterin 3'-triphosphate => 6-Pyruvoyltetrahydropterin. 7,8-Dihydroneopterin 3'-triphosphate <=> 6-Pyruvoyltetrahydropterin + Triphosphate (R04286, EC 4.2.3.12). Catalysed by 6-pyruvoyltetrahydropterin/6-carboxytetrahydropterin synthase: SY85_08210, SY85_08215.
Menaquinone => Menaquinol. Menaquinone + H+ + NADH <=> Menaquinol + NAD+ (R02964, EC 1.6.5.2). Catalysed by NAD(P)H dehydrogenase (quinone): SY85_16725.
NAD+ => NADP+. ATP + NAD+ <=> ADP + NADP+ (R00104, EC 2.7.1.23). Catalysed by NAD+ kinase: ppnK (SY85_15170).
Dihydrofolate <=> Folate. Dihydrofolate + NAD+ <=> Folate + NADH + H+ (R02235, EC 1.5.1.3). Catalysed by dihydrofolate reductase: SY85_06035.
Folate => Tetrahydrofolate. Tetrahydrofolate + 2 NAD+ <=> Folate + 2 NADH + 2 H+ (R00937, EC 1.5.1.3). Catalysed by dihydrofolate reductase: SY85_06035.
Tetrahydrofolate <=> THF-L-glutamate. ATP + Tetrahydrofolate + L-Glutamate <=> ADP + Orthophosphate + THF-L-glutamate (R00942, EC 6.3.2.17). Catalysed by dihydrofolate synthase / folylpolyglutamate synthase: SY85_04535.
Folate => Tetrahydrofolate. Tetrahydrofolate + 2 NADP+ <=> Folate + 2 NADPH + 2 H+ (R00940, EC 1.5.1.3). Catalysed by dihydrofolate reductase: SY85_06035.
Dihydrofolate <=> Folate. Dihydrofolate + NADP+ <=> Folate + NADPH + H+ (R02236, EC 1.5.1.3). Catalysed by dihydrofolate reductase: SY85_06035.
UDP-glucuronate <=> UDP-D-galacturonate (R01385, EC 5.1.3.6). Catalysed by UDP-glucuronate 4-epimerase: SY85_23325.
Enzyme N6-(dihydrolipoyl)lysine <=> Enzyme N6-(lipoyl)lysine. Enzyme N6-(dihydrolipoyl)lysine + NAD+ <=> Enzyme N6-(lipoyl)lysine + NADH + H+ (R07618, EC 1.8.1.4). Catalysed by dihydrolipoyl dehydrogenase: SY85_04705.
L-Methionine => S-Adenosyl-L-methionine. Orthophosphate + Diphosphate + S-Adenosyl-L-methionine <=> ATP + L-Methionine + H2O (R00177, EC 2.5.1.6). Catalysed by S-adenosylmethionine synthetase: SY85_01810.
Nicotinamide => Nicotinate. Nicotinamide + H2O <=> Nicotinate + Ammonia (R01268, EC 3.5.1.19). Catalysed by nicotinamidase/pyrazinamidase: SY85_17435.
Nicotinate => Nicotinate D-ribonucleotide. Nicotinate D-ribonucleotide + Diphosphate + ADP + Orthophosphate <=> Nicotinate + 5-Phospho-alpha-D-ribose 1-diphosphate + ATP + H2O + H+ (R01724, EC 6.3.4.21). Catalysed by nicotinate phosphoribosyltransferase: SY85_17420.
Cob(I)alamin => Cobamide coenzyme. ATP + Cob(I)alamin <=> Triphosphate + Cobamide coenzyme (R01492, EC 2.5.1.17). Catalysed by cob(I)alamin adenosyltransferase: SY85_09430.
3-(4-Hydroxyphenyl)pyruvate => Homogentisate. 3-(4-Hydroxyphenyl)pyruvate + Oxygen <=> Homogentisate + CO2 (R02521, EC 1.13.11.27). Catalysed by 4-hydroxyphenylpyruvate dioxygenase: SY85_04585.
L-Cysteine => [Enzyme]-S-sulfanylcysteine. [Enzyme]-cysteine + L-Cysteine <=> [Enzyme]-S-sulfanylcysteine + L-Alanine (R07460, EC 2.8.1.7). Catalysed by cysteine desulfurase: SY85_06775, SY85_11945, SY85_13440.
7,8-Dihydrobiopterin => Tetrahydrobiopterin. Tetrahydrobiopterin + NADP+ <=> 7,8-Dihydrobiopterin + NADPH + H+ (R11765, EC 1.5.1.3). Catalysed by dihydrofolate reductase: SY85_06035.
THF-polyglutamate <=> THF-polyglutamate. ATP + THF-polyglutamate(n) + L-Glutamate <=> ADP + Orthophosphate + THF-polyglutamate(n+1) (R04241, EC 6.3.2.17). Catalysed by dihydrofolate synthase / folylpolyglutamate synthase: SY85_04535.

[Modules complete in this genome]
Adenine ribonucleotide biosynthesis, IMP => ADP,ATP (M00049)
Pyrimidine ribonucleotide biosynthesis, UMP => UDP/UTP,CDP/CTP (M00052)
NAD biosynthesis, aspartate => quinolinate => NAD (M00115)
Coenzyme A biosynthesis, pantothenate => CoA (M00120)
Heme biosynthesis, plants and bacteria, glutamate => heme (M00121)
Lipoic acid biosynthesis, plants and bacteria, octanoyl-ACP => dihydrolipoyl-E2/H (M00881)
